# Cardiolipin Biosynthesis CL(18:0/18:0/18:1(9Z)/18:0) (SMP0028041, PW028918)

Organism: Homo sapiens
Category: Metabolic

## Summary
Cardiolipin (CL) is an important component of the inner mitochondrial membrane where it constitutes about 20% of the total lipid composition. It is essential for the optimal function of numerous enzymes that are involved in mitochondrial energy metabolism. (Wikipedia) Cardiolipin biosynthesis occurs mainly in the mitochondria, but there also exists an alternative synthesis route for CDP-diacylglycerol that takes place in the endoplasmic reticulum. This second route may supplement this pathway. All membrane-localized enzymes are coloured dark green in the image. First, dihydroxyacetone phosphate (or glycerone phosphate) from glycolysis is used by the cytosolic enzyme glycerol-3-phosphate dehydrogenase [NAD(+)] to synthesize sn-glycerol 3-phosphate. Second, the mitochondrial outer membrane enzyme glycerol-3-phosphate acyltransferase esterifies an acyl-group to the sn-1 position of sn-glycerol 3-phosphate to form 1-acyl-sn-glycerol 3-phosphate (lysophosphatidic acid or LPA). Third, the enzyme 1-acyl-sn-glycerol-3-phosphate acyltransferase converts LPA into phosphatidic acid (PA or 1,2-diacyl-sn-glycerol 3-phosphate) by esterifying an acyl-group to the sn-2 position of the glycerol backbone. PA is then transferred to the inner mitochondrial membrane to continue cardiolipin synthesis. Fourth, magnesium-dependent phosphatidate cytidylyltransferase catalyzes the conversion of PA into CDP-diacylglycerol. Fifth, CDP-diacylglycerol--glycerol-3-phosphate 3-phosphatidyltransferase synthesizes phosphatidylglycerophosphate (PGP). Sixth, phosphatidylglycerophosphatase and protein-tyrosine phosphatase dephosphorylates PGP to form phosphatidylglycerol (PG). Last, cardiolipin synthase catalyzes the synthesis of cardiolipin by transferring a phosphatidyl group from a second CDP-diacylglycerol to PG. It requires a divalent metal cation cofactor.

## Reactions and transport
1. NADH + Dihydroxyacetone phosphate + Hydrogen Ion => NAD + Glycerol 3-phosphate; catalysed by Glycerol-3-phosphate dehydrogenase [NAD(+)], cytoplasmic (GPD1)
2. Stearoyl-CoA + Glycerol 3-phosphate => Coenzyme A + LPA(18:0/0:0); catalysed by Glycerol-3-phosphate acyltransferase 1, mitochondrial (GPAM)
3. Stearoyl-CoA + LPA(18:0/0:0) => Coenzyme A + PA(18:0/18:0); catalysed by 1-acyl-sn-glycerol-3-phosphate acyltransferase epsilon (AGPAT5)
4. Cytidine triphosphate + PA(18:0/18:0) => Pyrophosphate + CDP-DG(18:0/18:0); catalysed by Phosphatidate cytidylyltransferase 2 (CDS2); EC 2.7.7.41
5. CDP-DG(18:0/18:0) + Glycerol 3-phosphate => Cytidine monophosphate + PGP(18:0/18:0); catalysed by CDP-diacylglycerol--glycerol-3-phosphate 3-phosphatidyltransferase, mitochondrial (PGS1); EC 2.7.8.5
6. Water + PGP(18:0/18:0) => PG(18:0/18:0) + Phosphate; catalysed by Phosphatidylglycerophosphatase and protein-tyrosine phosphatase 1 (PTPMT1)
7. CDP-DG(18:1(9Z)/18:0) + PG(18:0/18:0) => Cytidine monophosphate + CL(18:0/18:0/18:1(9Z)/18:0); catalysed by Cardiolipin synthase (CRLS1)

## Linked pathways
Glycolysis via Dihydroxyacetone phosphate

## Proteins
Phosphatidate cytidylyltransferase 2 (CDS2, O95674); Cardiolipin synthase (CRLS1, Q9UJA2); CDP-diacylglycerol--glycerol-3-phosphate 3-phosphatidyltransferase, mitochondrial (PGS1, Q32NB8); Glycerol-3-phosphate acyltransferase 1, mitochondrial (GPAM, Q9HCL2); Glycerol-3-phosphate dehydrogenase [NAD(+)], cytoplasmic (GPD1, P21695); Phosphatidylglycerophosphatase and protein-tyrosine phosphatase 1 (PTPMT1, Q8WUK0); 1-acyl-sn-glycerol-3-phosphate acyltransferase epsilon (AGPAT5, Q9NUQ2)

## Metabolites
CDP-DG(18:0/18:0); CDP-DG(18:1(9Z)/18:0); CL(18:0/18:0/18:1(9Z)/18:0); Coenzyme A; Cytidine monophosphate; Cytidine triphosphate; Dihydroxyacetone phosphate; Glycerol 3-phosphate; Hydrogen Ion; LPA(18:0/0:0); NAD; NADH; PA(18:0/18:0); PG(18:0/18:0); PGP(18:0/18:0); Phosphate; Pyrophosphate; Stearoyl-CoA; Water

## References
PMID 16678169, PMID 21173190, PMID 22409430, PMID 18238778, PMID 16460752, PMID 24549054, PMID 7772607, PMID 14702039, PMID 17974005